One subsystem of model (mjenior/Klebsiella_2021), a genome-scale metabolic model of Klebsiella pneumoniae subsp. pneumoniae MGH 78578: 8 reactions and 12 genes.
The model file names no subsystems; reactions are grouped by the subsystem or pathway that their identifiers have in BiGG, VMH, KEGG or MetaCyc, so a group may be only a fragment of its pathway.

1. Fumarase, EC 4.2.1.2
   Fumarate + H2O -> L-Malate  (cytosol)
   Genes: fumA [KPN_01516] or fumC [KPN_01517]

2. Malate dehydrogenase, EC 1.1.1.37, 1.1.1.299
   L-Malate + NAD+ -> H+ + NADH + Oxaloacetate  (cytosol)
   Genes: mdh [KPN_03644]

3. Citrate synthase, EC 2.3.3.16, 2.3.3.1, 2.3.3.3
   Acetyl-CoA + H2O + Oxaloacetate -> Citrate + CoA + H+  (cytosol)
   Genes: gltA [KPN_00727]

4. Aconitase (half-reaction A, Citrate hydro-lyase), EC 4.2.1.3
   Citrate -> Cis-Aconitate + H2O  (cytosol)
   Genes: acnB [KPN_00124] or acnA [KPN_01272]

5. Aconitase (half-reaction B, Isocitrate hydro-lyase), EC 4.2.1.3
   Cis-Aconitate + H2O -> Isocitrate  (cytosol)
   Genes: acnB [KPN_00124] or acnA [KPN_01272]

6. Isocitrate dehydrogenase (NADP), EC 1.1.1.42
   Isocitrate + NADP+ -> 2-Oxoglutarate + CO2 + NADPH  (cytosol)
   Genes: icdA [KPN_01144]

7. 2-Oxogluterate dehydrogenase, EC 1.2.1.52, 2.3.1.61, 1.8.1.4, 1.2.4.2
   2-Oxoglutarate + CoA + NAD+ -> CO2 + NADH + Succinyl-CoA  (cytosol)
   Genes: sucA [KPN_00732] and lpdA [KPN_00120] and sucB [KPN_00733]

8. Succinyl-CoA synthetase (ADP-forming), EC 6.2.1.5
   ADP C10H12N5O10P2 + Phosphate + Succinyl-CoA -> ATP C10H12N5O13P3 + CoA + Succinate  (cytosol)
   Genes: sucC [KPN_00734] and sucD [KPN_00735]

Subsystem: Citric Acid Cycle